Pathway: Biosynthesis of cofactors - Micromonospora sp. SH-82
KEGG pathway micn01240
Organism: Micromonospora sp. SH-82 (Prokaryotes > Bacteria > Actinomycetota > Micromonospora)
Projected from a reference pathway through KEGG orthologs, so not all of it need apply to this organism.
Only part of this genome's gene assignments is listed here.
Class: Pathway map

Lipoic acid biosynthesis, plants and bacteria, octanoyl-ACP => dihydrolipoyl-E2/H (module M00881, complete in this genome)
Step 1: Octanoyl-[acp] => [Lipoyl-carrier protein E2]-N6-octanoyl-L-lysine. Octanoyl-[acp] + Lipoyl-carrier protein E2 <=> [Lipoyl-carrier protein E2]-N6-octanoyl-L-lysine + Acyl-carrier protein (R12427, EC 2.3.1.181). Catalysed by lipoyl(octanoyl) transferase: lipB (WHN02_24900).
Step 2: [Lipoyl-carrier protein E2]-N6-octanoyl-L-lysine => Enzyme N6-(dihydrolipoyl)lysine. [Lipoyl-carrier protein E2]-N6-octanoyl-L-lysine + [Fe-S] cluster scaffold protein carrying a [4Fe-4S]2+ cluster + 2 S-Adenosyl-L-methionine + 2 Reduced [2Fe-2S] ferredoxin + 8 H+ <=> Enzyme N6-(dihydrolipoyl)lysine + [Fe-S] cluster scaffold protein + 2 Hydrogen sulfide + 4 Fe2+ + 2 L-Methionine + 2 5'-Deoxyadenosine + 2 Oxidized [2Fe-2S] ferredoxin (R12423, EC 2.8.1.8). Catalysed by lipoyl synthase: lipA (WHN02_24905).
Step 3: From the substrate of step 1: Octanoyl-[acp] => [Glycine cleavage system H]-N6-octanoyl-L-lysine. Octanoyl-[acp] + Glycine cleavage system H <=> [Glycine cleavage system H]-N6-octanoyl-L-lysine + Acyl-carrier protein (R12428, EC 2.3.1.181). Catalysed by lipoyl(octanoyl) transferase: lipB.
Step 4: [Glycine cleavage system H]-N6-octanoyl-L-lysine => Dihydrolipoylprotein. [Glycine cleavage system H]-N6-octanoyl-L-lysine + [Fe-S] cluster scaffold protein carrying a [4Fe-4S]2+ cluster + 2 S-Adenosyl-L-methionine + 2 Reduced [2Fe-2S] ferredoxin + 8 H+ <=> Dihydrolipoylprotein + [Fe-S] cluster scaffold protein + 2 Hydrogen sulfide + 4 Fe2+ + 2 L-Methionine + 2 5'-Deoxyadenosine + 2 Oxidized [2Fe-2S] ferredoxin (R12424, EC 2.8.1.8). Catalysed by lipoyl synthase: lipA.

Pantothenate biosynthesis, valine/L-aspartate => pantothenate (module M00119, complete in this genome)
Step 1: L-Valine <=> 3-Methyl-2-oxobutanoic acid. Reaction R01214.
Step 2: 3-Methyl-2-oxobutanoic acid => 2-Dehydropantoate. 5,10-Methylenetetrahydrofolate + 3-Methyl-2-oxobutanoic acid + H2O <=> Tetrahydrofolate + 2-Dehydropantoate (R01226, EC 2.1.2.11). Catalysed by 3-methyl-2-oxobutanoate hydroxymethyltransferase: panB (WHN02_24990).
Step 3: 2-Dehydropantoate => (R)-Pantoate. Reaction R02472.
Step 4: New starting compound: L-Aspartate => beta-Alanine. L-Aspartate <=> beta-Alanine + CO2 (R00489, EC 4.1.1.11). Catalysed by aspartate 1-decarboxylase: panD (WHN02_03090), panD (WHN02_20765).
Step 5: (R)-Pantoate + beta-Alanine => Pantothenate. ATP + (R)-Pantoate + beta-Alanine <=> AMP + Diphosphate + Pantothenate (R02473, EC 6.3.2.1). Catalysed by pantoate--beta-alanine ligase: panC (WHN02_03095).

Adenine ribonucleotide biosynthesis, IMP => ADP,ATP (module M00049, complete in this genome)
Step 1: IMP => N6-(1,2-Dicarboxyethyl)-AMP. Reaction R01135.
Step 2: N6-(1,2-Dicarboxyethyl)-AMP => AMP. N6-(1,2-Dicarboxyethyl)-AMP <=> Fumarate + AMP (R01083, EC 4.3.2.2). Catalysed by adenylosuccinate lyase: purB (WHN02_05670).
Step 3: AMP => ADP. Reaction R00127 or R00333.
Step 4: ADP => ATP. ATP + NDP <=> ADP + Nucleoside triphosphate (R00331, EC 2.7.4.6). Catalysed by nucleoside-diphosphate kinase: ndk (WHN02_26435).

Heme biosynthesis, plants and bacteria, glutamate => heme (module M00121, partly present)
Step 1: L-Glutamate => L-Glutamyl-tRNA(Glu). tRNA(Glu) + L-Glutamate + ATP <=> L-Glutamyl-tRNA(Glu) + Diphosphate + AMP (R05578, EC 6.1.1.17). Catalysed by glutamyl-tRNA synthetase: gltX (WHN02_14915), gltX (WHN02_25275).
Step 2: L-Glutamyl-tRNA(Glu) => (S)-4-Amino-5-oxopentanoate. Reaction R04109.
Step 3: (S)-4-Amino-5-oxopentanoate => 5-Aminolevulinate. Reaction R02272.
Step 4: 5-Aminolevulinate => Porphobilinogen. 2 5-Aminolevulinate <=> Porphobilinogen + 2 H2O (R00036, EC 4.2.1.24). Catalysed by porphobilinogen synthase: hemB (WHN02_02150).
Step 5: Porphobilinogen => Hydroxymethylbilane. 4 Porphobilinogen + H2O <=> Hydroxymethylbilane + 4 Ammonia (R00084, EC 2.5.1.61). Catalysed by hydroxymethylbilane synthase: hemC (WHN02_02160).
Step 6: Hydroxymethylbilane => Uroporphyrinogen III. Reaction R03165.
Step 7: Uroporphyrinogen III => Coproporphyrinogen III. Uroporphyrinogen III <=> Coproporphyrinogen III + 4 CO2 (R03197, EC 4.1.1.37). Catalysed by uroporphyrinogen decarboxylase: hemE (WHN02_11850).
Step 8: Coproporphyrinogen III => Protoporphyrinogen IX. Reaction R03220 or R06895.
Step 9: Protoporphyrinogen IX => Protoporphyrin. Protoporphyrinogen IX + 3 Oxygen <=> Protoporphyrin + 3 Hydrogen peroxide (R03222, EC 1.3.3.4). Catalysed by protoporphyrinogen/coproporphyrinogen III oxidase: hemG (WHN02_11855).
Step 10: Protoporphyrin => Heme. Reaction R00310.

Siroheme biosynthesis, glutamyl-tRNA => siroheme (module M00846, partly present)
Step 1: L-Glutamyl-tRNA(Glu) => (S)-4-Amino-5-oxopentanoate. Reaction R04109.
Step 2: (S)-4-Amino-5-oxopentanoate => 5-Aminolevulinate. Reaction R02272.
Step 3: 5-Aminolevulinate => Porphobilinogen. Reaction R00036 (hemB), as in step 4 of module M00121.
Step 4: Porphobilinogen => Hydroxymethylbilane. Reaction R00084 (hemC), as in step 5 of module M00121.
Step 5: Hydroxymethylbilane => Uroporphyrinogen III. Reaction R03165.
Step 6: Uroporphyrinogen III => Precorrin 2. 2 S-Adenosyl-L-methionine + Uroporphyrinogen III <=> 2 S-Adenosyl-L-homocysteine + Precorrin 2 (R03194, EC 2.1.1.107). Catalysed by uroporphyrin-III C-methyltransferase / precorrin-2 dehydrogenase / sirohydrochlorin ferrochelatase: cobA (WHN02_26665).
Step 7: Precorrin 2 => Sirohydrochlorin. Precorrin 2 + NAD+ <=> Sirohydrochlorin + NADH + H+ (R03947, EC 1.3.1.76). Catalysed by uroporphyrin-III C-methyltransferase / precorrin-2 dehydrogenase / sirohydrochlorin ferrochelatase: cobA.
Step 8: Sirohydrochlorin => Siroheme. Siroheme + 2 H+ <=> Fe2+ + Sirohydrochlorin (R02864, EC 4.99.1.4). Catalysed by uroporphyrin-III C-methyltransferase / precorrin-2 dehydrogenase / sirohydrochlorin ferrochelatase: cobA.

Pyrimidine ribonucleotide biosynthesis, UMP => UDP/UTP,CDP/CTP (module M00052, partly present)
Step 1: UMP <=> UDP. ATP + UMP <=> ADP + UDP (R00158, EC 2.7.4.22). Catalysed by uridylate kinase: pyrH (WHN02_10910).
Step 2: UDP <=> UTP. ATP + UDP <=> ADP + UTP (R00156, EC 2.7.4.6). Catalysed by nucleoside-diphosphate kinase: ndk.
Step 3: UTP => CTP. Reaction R00571 or R00573.
Step 4: CTP <=> CDP. ATP + CDP <=> ADP + CTP (R00570, EC 2.7.4.6). Catalysed by nucleoside-diphosphate kinase: ndk.

NAD biosynthesis, aspartate => quinolinate => NAD (module M00115, partly present)
Step 1: L-Aspartate => Iminoaspartate. Reaction R00481 or R07410 or R07407.
Step 2: Iminoaspartate => Quinolinate. Quinolinate + 2 H2O + Orthophosphate <=> Iminoaspartate + Glycerone phosphate (R04292, EC 2.5.1.72). Catalysed by quinolinate synthase: nadA (WHN02_24805).
Step 3: Quinolinate => Nicotinate D-ribonucleotide. Nicotinate D-ribonucleotide + Diphosphate + CO2 <=> Quinolinate + 5-Phospho-alpha-D-ribose 1-diphosphate (R03348, EC 2.4.2.19). Catalysed by nicotinate-nucleotide pyrophosphorylase (carboxylating): nadC (WHN02_03075).
Step 4: Nicotinate D-ribonucleotide => Deamino-NAD+. ATP + Nicotinate D-ribonucleotide <=> Diphosphate + Deamino-NAD+ (R03005, EC 2.7.7.18). Catalysed by nicotinate-nucleotide adenylyltransferase: nadD (WHN02_26345).
Step 5: Deamino-NAD+ => NAD+. Reaction R00189 or R00257.

Biotin biosynthesis, pimeloyl-ACP/CoA => biotin (module M00123, partly present)
Step 1: Pimeloyl-[acyl-carrier protein] => 8-Amino-7-oxononanoate. Reaction R10124.
Step 2: New starting compound: Pimeloyl-CoA => 8-Amino-7-oxononanoate. Reaction R03210.
Step 3: 8-Amino-7-oxononanoate => 7,8-Diaminononanoate. S-Adenosyl-L-methionine + 8-Amino-7-oxononanoate <=> S-Adenosyl-4-methylthio-2-oxobutanoate + 7,8-Diaminononanoate (R03231, EC 2.6.1.62). Catalysed by adenosylmethionine---8-amino-7-oxononanoate aminotransferase: WHN02_13895.
Step 4: 7,8-Diaminononanoate => Dethiobiotin. ATP + 7,8-Diaminononanoate + CO2 <=> ADP + Orthophosphate + Dethiobiotin (R03182, EC 6.3.3.3). Catalysed by dethiobiotin synthetase: bioD (WHN02_12035).
Step 5: Dethiobiotin => Biotin. Dethiobiotin + Sulfur donor + 2 S-Adenosyl-L-methionine + 2 e- + 2 H+ <=> Biotin + 2 L-Methionine + 2 5'-Deoxyadenosine (R01078, EC 2.8.1.6). Catalysed by biotin synthase: bioB (WHN02_12025).

Further reactions
1,4-Dihydroxy-2-naphthoyl-CoA => 1,4-Dihydroxy-2-naphthoate. 1,4-Dihydroxy-2-naphthoyl-CoA + H2O <=> 1,4-Dihydroxy-2-naphthoate + CoA (R07262, EC 3.1.2.28). Catalysed by 1,4-dihydroxy-2-naphthoyl-CoA hydrolase: WHN02_14315.
Malonyl-[acp] methyl ester => 3-Ketoglutaryl-[acp] methyl ester. Malonyl-[acp] methyl ester + Malonyl-[acyl-carrier protein] <=> 3-Ketoglutaryl-[acp] methyl ester + CO2 + Acyl-carrier protein (R10115, EC 2.3.1.179). Catalysed by 3-oxoacyl-[acyl-carrier-protein] synthase II: fabF (WHN02_25325).
3-Ketoglutaryl-[acp] methyl ester => 3-Hydroxyglutaryl-[acp] methyl ester. 3-Ketoglutaryl-[acp] methyl ester + NADPH + H+ <=> 3-Hydroxyglutaryl-[acp] methyl ester + NADP+ (R10116, EC 1.1.1.100). Catalysed by 3-oxoacyl-[acyl-carrier protein] reductase: WHN02_12775, fabG (WHN02_21080).
Glutaryl-[acp] methyl ester => 3-Ketopimeloyl-[acp] methyl ester. Glutaryl-[acp] methyl ester + Malonyl-[acyl-carrier protein] <=> 3-Ketopimeloyl-[acp] methyl ester + CO2 + Acyl-carrier protein (R10119, EC 2.3.1.179). Catalysed by 3-oxoacyl-[acyl-carrier-protein] synthase II: fabF.
3-Ketopimeloyl-[acp] methyl ester => 3-Hydroxypimeloyl-[acp] methyl ester. 3-Ketopimeloyl-[acp] methyl ester + NADPH + H+ <=> 3-Hydroxypimeloyl-[acp] methyl ester + NADP+ (R10120, EC 1.1.1.100). Catalysed by 3-oxoacyl-[acyl-carrier protein] reductase: WHN02_12775, fabG.
GTP => 2,5-Diamino-6-(5-phospho-D-ribosylamino)pyrimidin-4(3H)-one. GTP + 4 H2O <=> Formate + 2,5-Diamino-6-(5-phospho-D-ribosylamino)pyrimidin-4(3H)-one + 2 Orthophosphate (R00425, EC 3.5.4.25). Catalysed by GTP cyclohydrolase II: ribA (WHN02_17810).
2,5-Diamino-6-(5-phospho-D-ribosylamino)pyrimidin-4(3H)-one => 5-Amino-6-(5'-phosphoribosylamino)uracil. 2,5-Diamino-6-(5-phospho-D-ribosylamino)pyrimidin-4(3H)-one + H2O <=> 5-Amino-6-(5'-phosphoribosylamino)uracil + Ammonia (R03459, EC 3.5.4.26). Catalysed by diaminohydroxyphosphoribosylaminopyrimidine deaminase / 5-amino-6-(5-phosphoribosylamino)uracil reductase: ribD (WHN02_13970), ribD (WHN02_14995).
5-Amino-6-(5'-phosphoribosylamino)uracil => 5-Amino-6-(5'-phospho-D-ribitylamino)uracil. 5-Amino-6-(5'-phospho-D-ribitylamino)uracil + NADP+ <=> 5-Amino-6-(5'-phosphoribosylamino)uracil + NADPH + H+ (R03458, EC 1.1.1.193). Catalysed by diaminohydroxyphosphoribosylaminopyrimidine deaminase / 5-amino-6-(5-phosphoribosylamino)uracil reductase: ribD.
5-Amino-6-(1-D-ribitylamino)uracil + L-3,4-Dihydroxybutan-2-one 4-phosphate => 6,7-Dimethyl-8-(D-ribityl)lumazine. 5-Amino-6-(1-D-ribitylamino)uracil + L-3,4-Dihydroxybutan-2-one 4-phosphate <=> 6,7-Dimethyl-8-(D-ribityl)lumazine + 2 H2O + Orthophosphate (R04457, EC 2.5.1.78). Catalysed by 6,7-dimethyl-8-ribityllumazine synthase: ribH (WHN02_13985).
1-Deoxy-D-xylulose 5-phosphate + Iminoglycine + Thiocarboxy-[sulfur-carrier protein] => 2-[(2R,5Z)-2-Carboxy-4-methylthiazol-5(2H)-ylidene]ethyl phosphate. 1-Deoxy-D-xylulose 5-phosphate + Iminoglycine + Thiocarboxy-[sulfur-carrier protein] <=> 2-[(2R,5Z)-2-Carboxy-4-methylthiazol-5(2H)-ylidene]ethyl phosphate + Sulfur-carrier protein + 2 H2O (R10247, EC 2.8.1.10). Catalysed by thiazole synthase: WHN02_01465.
Aminoimidazole ribotide => 4-Amino-2-methyl-5-(phosphooxymethyl)pyrimidine. Aminoimidazole ribotide + S-Adenosyl-L-methionine <=> 4-Amino-2-methyl-5-(phosphooxymethyl)pyrimidine + 5'-Deoxyadenosine + L-Methionine + Formate + CO (R03472, EC 4.1.99.17). Catalysed by phosphomethylpyrimidine synthase: thiC (WHN02_01450).
Thiamin monophosphate => Thiamin diphosphate. ATP + Thiamin monophosphate <=> ADP + Thiamin diphosphate (R00617, EC 2.7.4.16). Catalysed by thiamine-monophosphate kinase: WHN02_10650.
Demethylmenaquinol => Menaquinol. Demethylmenaquinol + S-Adenosyl-L-methionine <=> Menaquinol + S-Adenosyl-L-homocysteine (R09736, EC 2.1.1.163). Catalysed by demethylmenaquinone methyltransferase / 2-methoxy-6-polyprenyl-1,4-benzoquinol methylase: WHN02_06585.
4-Hydroxybenzoate + all-trans-Polyprenyl diphosphate => 4-Hydroxy-3-polyprenylbenzoate. all-trans-Polyprenyl diphosphate + 4-Hydroxybenzoate <=> 4-Hydroxy-3-polyprenylbenzoate + Diphosphate (R05000, EC 2.5.1.39). Catalysed by 4-hydroxybenzoate polyprenyltransferase: mqnP (WHN02_06370).
2-Methoxy-6-all-trans-polyprenyl-1,4-benzoquinol => 5-Methoxy-2-methyl-3-(all-trans-polyprenyl)benzene-1,4-diol. S-Adenosyl-L-methionine + 2-Methoxy-6-all-trans-polyprenyl-1,4-benzoquinol <=> S-Adenosyl-L-homocysteine + 5-Methoxy-2-methyl-3-(all-trans-polyprenyl)benzene-1,4-diol (R09737, EC 2.1.1.201). Catalysed by demethylmenaquinone methyltransferase / 2-methoxy-6-polyprenyl-1,4-benzoquinol methylase: WHN02_06585.
Dimethylbenzimidazole => N1-(5-Phospho-alpha-D-ribosyl)-5,6-dimethylbenzimidazole. Nicotinate D-ribonucleotide + Dimethylbenzimidazole <=> Nicotinate + N1-(5-Phospho-alpha-D-ribosyl)-5,6-dimethylbenzimidazole + H+ (R04148, EC 2.4.2.21). Catalysed by nicotinate-nucleotide--dimethylbenzimidazole phosphoribosyltransferase: cobT (WHN02_26670).
Adenosine-GDP-cobinamide + alpha-Ribazole => Cobamide coenzyme. Cobamide coenzyme + GMP <=> Adenosine-GDP-cobinamide + alpha-Ribazole (R05223, EC 2.7.8.26). Catalysed by adenosylcobinamide-GDP ribazoletransferase: cobS (WHN02_24850).
Coproporphyrinogen III => Coproporphyrin III. Coproporphyrinogen III + 3 Oxygen <=> Coproporphyrin III + 3 Hydrogen peroxide (R04178, EC 1.3.3.15). Catalysed by protoporphyrinogen/coproporphyrinogen III oxidase: hemG.
3-Hydroxy-L-kynurenine => 3-Hydroxyanthranilate. 3-Hydroxy-L-kynurenine + H2O <=> 3-Hydroxyanthranilate + L-Alanine (R02668, EC 3.7.1.3). Catalysed by kynureninase: kynU (WHN02_26590).
Glycine => Iminoglycine. Glycine + Oxygen <=> Iminoglycine + Hydrogen peroxide (R07463, EC 1.4.3.19). Catalysed by glycine oxidase: thiO (WHN02_01475).
7,8-Dihydroneopterin => 6-(Hydroxymethyl)-7,8-dihydropterin. 7,8-Dihydroneopterin <=> Glycolaldehyde + 6-(Hydroxymethyl)-7,8-dihydropterin (R03504, EC 4.1.2.25). Catalysed by 7,8-dihydroneopterin aldolase/epimerase/oxygenase: folB (WHN02_03165).
6-(Hydroxymethyl)-7,8-dihydropterin => Dihydropteroate. 6-(Hydroxymethyl)-7,8-dihydropterin + 4-Aminobenzoate <=> Dihydropteroate + H2O (R03066, EC 2.5.1.15). Catalysed by dihydropteroate synthase: folP (WHN02_03170).
6-Hydroxymethyl-7,8-dihydropterin diphosphate => Dihydropteroate. 6-Hydroxymethyl-7,8-dihydropterin diphosphate + 4-Aminobenzoate <=> Diphosphate + Dihydropteroate (R03067, EC 2.5.1.15). Catalysed by dihydropteroate synthase: folP.
2-Oxo-3-hydroxy-4-phosphobutanoate <=> O-Phospho-4-hydroxy-L-threonine. O-Phospho-4-hydroxy-L-threonine + 2-Oxoglutarate <=> 2-Oxo-3-hydroxy-4-phosphobutanoate + L-Glutamate (R05085, EC 2.6.1.52). Catalysed by phosphoserine aminotransferase: serC (WHN02_07205).
Pantetheine 4'-phosphate => Dephospho-CoA. ATP + Pantetheine 4'-phosphate <=> Diphosphate + Dephospho-CoA (R03035, EC 2.7.7.3). Catalysed by pantetheine-phosphate adenylyltransferase: coaD (WHN02_10695).
L-Glutamine => Carbamoyl phosphate. 2 ATP + L-Glutamine + HCO3- + H2O <=> 2 ADP + Orthophosphate + L-Glutamate + Carbamoyl phosphate (R00575, EC 6.3.5.5). Catalysed by carbamoyl-phosphate synthase large subunit: carB (WHN02_13885); carbamoyl-phosphate synthase small subunit: carA (WHN02_13880).
Orotidine 5'-phosphate => UMP. Orotidine 5'-phosphate <=> UMP + CO2 (R00965, EC 4.1.1.23). Catalysed by orotidine-5'-phosphate decarboxylase: pyrF (WHN02_13900).
(2S)-Lactyl-2-diphospho-5'-guanosine + 7,8-Didemethyl-8-hydroxy-5-deazariboflavin => Coenzyme F420-0. 7,8-Didemethyl-8-hydroxy-5-deazariboflavin + (2S)-Lactyl-2-diphospho-5'-guanosine <=> Coenzyme F420-0 + GMP (R09398, EC 2.7.8.28). Catalysed by LPPG:FO 2-phospho-L-lactate transferase: cofD (WHN02_09290).
3-[(1-Carboxyvinyl)oxy]benzoate => 6-Amino-6-deoxyfutalosine. S-Adenosyl-L-methionine + 3-[(1-Carboxyvinyl)oxy]benzoate + H2O <=> 6-Amino-6-deoxyfutalosine + L-Methionine + HCO3- (R10667, EC 2.5.1.120). Catalysed by aminodeoxyfutalosine synthase: mqnE (WHN02_06420).
Dehypoxanthine futalosine => Cyclic dehypoxanthine futalosine. Dehypoxanthine futalosine + S-Adenosyl-L-methionine <=> Cyclic dehypoxanthine futalosine + 5'-Deoxyadenosine + L-Methionine (R08588, EC 1.21.98.1). Catalysed by cyclic dehypoxanthinyl futalosine synthase: mqnC (WHN02_06575).
Dephospho-CoA => CoA. ATP + Dephospho-CoA <=> ADP + CoA (R00130, EC 2.7.1.24). Catalysed by dephospho-CoA kinase: coaE (WHN02_23910).
GTP => (8S)-3',8-Cyclo-7,8-dihydroguanosine 5'-triphosphate. GTP + S-Adenosyl-L-methionine + Reduced acceptor <=> (8S)-3',8-Cyclo-7,8-dihydroguanosine 5'-triphosphate + 5'-Deoxyadenosine + L-Methionine + Acceptor (R09394, EC 4.1.99.22). Catalysed by GTP 3',8-cyclase: moaA (WHN02_04435).
(8S)-3',8-Cyclo-7,8-dihydroguanosine 5'-triphosphate => Precursor Z. (8S)-3',8-Cyclo-7,8-dihydroguanosine 5'-triphosphate + H2O <=> Precursor Z + Diphosphate (R11372, EC 4.6.1.17). Catalysed by cyclic pyranopterin monophosphate synthase: moaC (WHN02_04500).
8-Amino-7-(carboxyamino)nonanoate => Dethiobiotin. 8-Amino-7-(carboxyamino)nonanoate + ATP <=> Dethiobiotin + ADP + Orthophosphate (R12934, EC 6.3.3.3). Catalysed by dethiobiotin synthetase: bioD.
D-Ribose 5-phosphate + D-Glyceraldehyde 3-phosphate + L-Glutamine => Pyridoxal phosphate. D-Ribose 5-phosphate + D-Glyceraldehyde 3-phosphate + L-Glutamine <=> Pyridoxal phosphate + L-Glutamate + 3 H2O + Orthophosphate (R10089, EC 4.3.3.6). Catalysed by pyridoxal 5'-phosphate synthase pdxS subunit: pdxS (WHN02_13535); pyridoxal 5'-phosphate synthase pdxT subunit: pdxT (WHN02_13540).
Chorismate => 4-Amino-4-deoxychorismate. Chorismate + L-Glutamine <=> 4-Amino-4-deoxychorismate + L-Glutamate (R01716, EC 2.6.1.85). Catalysed by para-aminobenzoate synthetase: pabB (WHN02_19325).
4-Amino-4-deoxychorismate => 4-Aminobenzoate. 4-Amino-4-deoxychorismate <=> 4-Aminobenzoate + Pyruvate (R05553, EC 4.1.3.38). Catalysed by 4-amino-4-deoxychorismate lyase: WHN02_02400.
Phylloquinone => Phylloquinol. Phylloquinone + NADH + H+ <=> Phylloquinol + NAD+ (R03816, EC 1.6.5.2). Catalysed by NAD(P)H dehydrogenase (quinone): wrbA (WHN02_22985).
Menaquinone => Menaquinol. Menaquinone + H+ + NADH <=> Menaquinol + NAD+ (R02964, EC 1.6.5.2). Catalysed by NAD(P)H dehydrogenase (quinone): wrbA.
Enzyme N6-(dihydrolipoyl)lysine <=> Enzyme N6-(lipoyl)lysine. Enzyme N6-(dihydrolipoyl)lysine + NAD+ <=> Enzyme N6-(lipoyl)lysine + NADH + H+ (R07618, EC 1.8.1.4). Catalysed by dihydrolipoyl dehydrogenase: lpdA (WHN02_24875).
L-Methionine => S-Adenosyl-L-methionine. Orthophosphate + Diphosphate + S-Adenosyl-L-methionine <=> ATP + L-Methionine + H2O (R00177, EC 2.5.1.6). Catalysed by S-adenosylmethionine synthetase: metK (WHN02_13925).

Other genes on the map
folK (WHN02_03160): 2-amino-4-hydroxy-6-hydroxymethyldihydropteridine diphosphokinase [K00950; EC 2.7.6.3]

Modules complete in this genome
Riboflavin biosynthesis, plants and bacteria, GTP => riboflavin/FMN/FAD (M00125)
Adenine ribonucleotide biosynthesis, IMP => ADP,ATP (M00049)
Pantothenate biosynthesis, valine/L-aspartate => pantothenate (M00119)
Coenzyme A biosynthesis, pantothenate => CoA (M00120)
Lipoic acid biosynthesis, plants and bacteria, octanoyl-ACP => dihydrolipoyl-E2/H (M00881)
Pyridoxal phosphate biosynthesis, R5P + glyceraldehyde-3P + glutamine => pyridoxal-P (M00916)
